Starch and sucrose metabolism in Enterococcus faecium H17575
Subsystem of AGORA2 Enterococcus faecium H17575, a genome-scale metabolic model of Enterococcus faecium H17575, version 2.01. It holds 10 reactions and 10 genes.

1. 1,4-beta-D-Glucan glucohydrolase (BGLA), EC 3.2.1.21
   cellobiose + H2O → 2 D-glucose  (cytosol)
   Genes: SIA_RS10670 or SIA_RS06305 or SIA_RS04660 or SIA_RS13805

2. beta-glucosidase (methyl-alpha-D-glucoside) (MADGBG), EC 3.2.1.21
   H2O + alpha-Methyl-D-glucoside ⇌ D-glucose + methanol  (cytosol)
   Genes: SIA_RS06305 or SIA_RS04660 or SIA_RS13805 or SIA_RS10670

3. beta-glucosidase (MBDGBG), EC 3.2.1.21
   H2O + beta-Methylglucoside ⇌ D-glucose + methanol  (cytosol)
   Genes: SIA_RS10670 or SIA_RS06305 or SIA_RS04660 or SIA_RS13805

4. Maltose phosphorylase (MLTP4), EC 2.4.1.8
   Maltose + phosphate ⇌ beta D-Glucose 1-phosphate + D-glucose  (cytosol)
   Genes: (SIA_RS05060 or SIA_RS06890) and (SIA_RS05060 or SIA_RS06890)

5. alpha,alpha-Trehalose:orthophosphate beta-D-glucosyltransferase (TREGLUDR2), EC 2.4.1.64
   phosphate + Trehalose ⇌ beta D-Glucose 1-phosphate + D-glucose  (cytosol)
   Genes: (SIA_RS06890 or SIA_RS05060) and (SIA_RS06890 or SIA_RS05060)

6. beta-fructofuranosidase (FFSD), EC 3.2.1.26
   H2O + Sucrose 6-phosphate → D-Fructose + D-Glucose 6-phosphate  (cytosol)
   Genes: SIA_RS04425

7. Alpha-Glucosidase (MALT), EC 3.2.1.20
   H2O + Maltose → 2 D-glucose  (cytosol)
   Genes: SIA_RS09050

8. maltose-6-phosphate hydrolase (MALT6PH), EC 3.2.1.122
   H2O + Maltose 6-phosphate → D-Glucose 6-phosphate + D-glucose  (cytosol)

9. maltose O-acetyltransferase (MALTATr), EC 2.3.1.79
   Acetyl-CoA + Maltose ⇌ Acetyl-maltose + CoA  (cytosol)
   Genes: SIA_RS04030

10. trehalose-6-phosphate hydrolase (TRE6PH), EC 3.2.1.93
   H2O + alpha,alpha-Trehalose 6-phosphate → D-Glucose 6-phosphate + D-glucose  (cytosol)
   Genes: SIA_RS05250